Valine, leucine and isoleucine degradation in Bacteroidales bacterium M1 (metagenomic species pangenome msp_1475)
Subsystem of Gut microbiome atlas model msp_1475, a genome-scale metabolic model of Bacteroidales bacterium M1 (metagenomic species pangenome msp_1475). It holds 8 reactions.
The model file names no subsystems; reactions are grouped by the subsystem or pathway that their identifiers have in BiGG, VMH, KEGG or MetaCyc, so a group may be only a fragment of its pathway.

- L-methylmalonyl-CoA ⇌ Succinyl-CoA in the cytosol. (R)-2-Methyl-3-oxopropanoyl-CoA CoA-carbonylmutase (EC 5.4.99.2), no gene assigned.
- 2-Oxoglutarate + L-Leucine ⇌ L-Glutamate + 4MOP in the cytosol. L-Leucine:2-oxoglutarate aminotransferase (EC 2.6.1.42, 2.6.1.6, 2.6.1.67), no gene assigned.
- 2-Oxoglutarate + L-Valine ⇌ L-Glutamate + 3-Methyl-2-oxobutanoate in the cytosol. L-Valine:2-oxoglutarate aminotransferase (EC 2.6.1.42, 2.6.1.6), no gene assigned.
- 2-Oxoglutarate + L-Isoleucine ⇌ L-Glutamate + 3MOP in the cytosol. L-Isoleucine:2-oxoglutarate aminotransferase (EC 2.6.1.42), no gene assigned.
- ATP + Propionyl-CoA + H2CO3 → ADP + Phosphate + H+ + D-methylmalonyl-CoA in the cytosol. Propanoyl-CoA:carbon-dioxide ligase (ADP-forming) (EC 6.4.1.3), no gene assigned.
- L-methylmalonyl-CoA ⇌ D-methylmalonyl-CoA in the cytosol. (R)-2-Methyl-3-oxopropanoyl-CoA 2-epimerase (EC 5.1.99.1), no gene assigned.
- FADH2 + Dimethylacryloyl-CoA → FAD + Isovaleryl-CoA in the cytosol. 3-Methylbutanoyl-CoA:(acceptor) 2,3-oxidoreductase (EC 1.3.99.3, 1.3.99.10), no gene assigned.
- ATP + H2CO3 + Dimethylacryloyl-CoA ⇌ ADP + Phosphate + H+ + 3-Methylglutaconyl-CoA in the cytosol. 3-Methylcrotonoyl-CoA:carbon-dioxide ligase (ADP-forming) (EC 6.4.1.4), no gene assigned.